Biosynthesis of vancomycin group antibiotics in Cellulomonas fimi (strain ATCC 484 / DSM 20113 / JCM 1341 / NBRC 15513 / NCIMB 8980 / NCTC 7547)
Subsystem of Path2Models BMID000000140367, a genome-scale metabolic model of Cellulomonas fimi (strain ATCC 484 / DSM 20113 / JCM 1341 / NBRC 15513 / NCIMB 8980 / NCTC 7547). It holds 1 reaction and 3 genes.
The model assigns no subsystems; reactions are grouped by the KEGG pathway of their KEGG reaction, so a group may be only a fragment of its pathway. Arrows are two-way because the pipeline did not curate directions.

1. dTDPglucose 4,6-hydro-lyase, EC 4.2.1.46
   H2O + dTDP-4-dehydro-6-deoxy-alpha-D-glucose <=> dTDP-alpha-D-glucose  (intracellular)
   Genes: Celf_2514 or Celf_2600 or MetaCyc_GJFK_2548_MONOMER
   KEGG R06513

Genes: Celf_2514, Celf_2600, MetaCyc_GJFK_2548_MONOMER